O-Antigen repeat unit biosynthesis - Serratia marcescens SM39
KEGG pathway smar00542
Organism: Serratia marcescens SM39 (Prokaryotes > Bacteria > Enterobacteria > Serratia)
Projected from a reference pathway through KEGG orthologs, so not all of it need apply to this organism.
Class: Metabolism > Glycan biosynthesis and metabolism

Genes
  SM39_2356: putative undecaprenyl-phosphatealpha-N-acetylglucosaminyl 1-phosphate transferase [K02851; EC 2.7.8.33, 2.7.8.35]
  wecA (SM39_4339): undecaprenyl-phosphatealpha-N-acetylglucosaminyl 1-phosphate transferase [K02851; EC 2.7.8.33, 2.7.8.35]
